Organism: Saccharomyces cerevisiae S288C
Source: YMDB

Reactions of these enzymes among the pathway's metabolites:
1. PA(14:0/14:1(11Z)) + Hydrogen Ion + Cytidine triphosphate => Pyrophosphate + CDP-DG(14:0/14:1(11Z)); enzyme: Phosphatidate cytidylyltransferase (CDS1), Phosphatidate cytidylyltransferase, mitochondrial (TAM41)
2. CDP-DG(14:0/14:1(11Z)) + Glycerol 3-phosphate => PGP(16:0/16:0) + Hydrogen Ion + Cytidine monophosphate; enzyme: CDP-diacylglycerol--glycerol-3-phosphate 3-phosphatidyltransferase (PGS1)
3. PGP(16:0/16:0) + water => phosphate + PG(16:0/16:0); enzyme: Phosphatidylglycerophosphatase GEP4, mitochondrial (GEP4)
4. PG(16:0/16:0) + CDP-DG(14:1(9Z)/20:0) => Cytidine monophosphate + Hydrogen Ion + CL(14:0/14:1(11Z)/14:1(9Z)/20:0); enzyme: Cardiolipin synthase (CRD1)
5. CL(14:0/14:1(11Z)/14:1(9Z)/20:0) => 1-MLCL(0:0/16:0/16:0/16:0); enzyme: Cld1p (N1P9W4)
6. 2-MLCL(16:0/16:0/16:0/0:0) => CL(14:0/14:1(11Z)/14:1(9Z)/20:0); enzyme: Taz1p (N1NWI7)

Proteins:
Probable 1-acyl-sn-glycerol-3-phosphate acyltransferase (SLC1, YDL052C, P33333); Glycerol-3-phosphate O-acyltransferase 1 (GPT1, YBL011W, P32784); Glycerol-3-phosphate O-acyltransferase 2 (GPT2, YKR067W, P36148); Lysophospholipid acyltransferase (ALE1, YOR175C, Q08548); CDP-diacylglycerol--glycerol-3-phosphate 3-phosphatidyltransferase (PGS1, YCL004W, P25578); Phosphatidate cytidylyltransferase (CDS1, YBR029C, P38221); Cardiolipin synthase (CRD1, YDL142C, Q07560); Lipase 5 (TGL5, YOR081C, Q12043); Lipase 4 (TGL4, YKR089C, P36165); Phosphatidylglycerophosphatase GEP4, mitochondrial (GEP4, YHR100C, P38812); Taz1p (N1NWI7); Cld1p (N1P9W4); Mitochondrial distribution and morphology protein 35 (MDM35, YKL053C-A, O60200); Mitochondrial distribution and morphology protein 10 (MDM10, YAL010C, P18409); Maintenance of mitochondrial morphology protein 1 (MMM1, YLL006W, P41800); Mitochondrial distribution and morphology protein 34 (MDM34, YGL219C, P53083); Phosphatidate cytidylyltransferase, mitochondrial (TAM41, YGR046W, P53230); Protein UPS1, mitochondrial (UPS1, YLR193C, Q05776); Lysophosphatidic acid:oleoyl-CoA acyltransferase 1 (LOA1, YPR139C, Q06508); Mitochondrial distribution and morphology protein 12 (MDM12, YOL009C, Q92328)

Metabolites:
Coenzyme A; Glycerol 3-phosphate; Pyrophosphate; LPA(16:0/0:0); Cytidine triphosphate; Palmityl-CoA; Dihydroxyacetone phosphate; Cytidine monophosphate; NADPH; NADP; hexadec-2-enoyl-CoA; palmitoyl-CoA; hydron; water; phosphate; PA(16:0/16:1(9Z)); CL(14:0/14:1(11Z)/14:1(9Z)/20:0); 1-MLCL(0:0/16:0/16:0/16:0); 2-MLCL(16:0/16:0/16:0/0:0); CDP-DG(14:0/14:1(11Z)); CDP-DG(14:1(9Z)/20:0); PA(14:0/14:1(11Z)); PGP(16:0/16:0); PG(16:0/16:0); Glycerone phosphate

Pathway: Cardiolipin Biosynthesis CL(14:0/14:1(11Z)/14:1(9Z)/20:0) (PW008292)